Biosynthesis of nucleotide sugars - Aurantimicrobium minutum
KEGG pathway amin01250
Organism: Aurantimicrobium minutum (Prokaryotes > Bacteria > Actinomycetota > Aurantimicrobium)
Genes are placed on KEGG's reference pathway by orthology. The organism may not use every step.
Only part of this genome's gene assignments is listed here.
Class: Pathway map

[UDP-MurNAc biosynthesis, Fru-6P => UDP-MurNAc (module M00995, complete in this genome)]
(1) D-Fructose 6-phosphate => D-Glucosamine 6-phosphate. L-Glutamine + D-Fructose 6-phosphate <=> L-Glutamate + D-Glucosamine 6-phosphate (R00768, EC 2.6.1.16). Catalysed by glutamine---fructose-6-phosphate transaminase (isomerizing): AUMI_111850.
(2) D-Glucosamine 6-phosphate => alpha-D-Glucosamine 1-phosphate. alpha-D-Glucosamine 1-phosphate <=> D-Glucosamine 6-phosphate (R02060, EC 5.4.2.10). Catalysed by phosphoglucosamine mutase: AUMI_111870.
(3) alpha-D-Glucosamine 1-phosphate => N-Acetyl-alpha-D-glucosamine 1-phosphate. Acetyl-CoA + alpha-D-Glucosamine 1-phosphate <=> CoA + N-Acetyl-alpha-D-glucosamine 1-phosphate (R05332, EC 2.3.1.157). Catalysed by bifunctional UDP-N-acetylglucosamine pyrophosphorylase / glucosamine-1-phosphate N-acetyltransferase: AUMI_19970.
(4) N-Acetyl-alpha-D-glucosamine 1-phosphate => UDP-N-acetyl-alpha-D-glucosamine. UTP + N-Acetyl-alpha-D-glucosamine 1-phosphate <=> Diphosphate + UDP-N-acetyl-alpha-D-glucosamine (R00416, EC 2.7.7.23). Catalysed by bifunctional UDP-N-acetylglucosamine pyrophosphorylase / glucosamine-1-phosphate N-acetyltransferase: AUMI_19970.
(5) UDP-N-acetyl-alpha-D-glucosamine => UDP-N-acetyl-3-(1-carboxyvinyl)-D-glucosamine. Phosphoenolpyruvate + UDP-N-acetyl-alpha-D-glucosamine <=> UDP-N-acetyl-3-(1-carboxyvinyl)-D-glucosamine + Orthophosphate (R00660, EC 2.5.1.7). Catalysed by UDP-N-acetylglucosamine 1-carboxyvinyltransferase: AUMI_13160.
(6) UDP-N-acetyl-3-(1-carboxyvinyl)-D-glucosamine => UDP-N-acetylmuramate. UDP-N-acetylmuramate + NAD+ <=> UDP-N-acetyl-3-(1-carboxyvinyl)-D-glucosamine + NADH + H+ (R03191, EC 1.3.1.98). Catalysed by UDP-N-acetylmuramate dehydrogenase: AUMI_10180. Alternatively: UDP-N-acetylmuramate + NADP+ <=> UDP-N-acetyl-3-(1-carboxyvinyl)-D-glucosamine + NADPH + H+ (R03192, EC 1.3.1.98). Catalysed by UDP-N-acetylmuramate dehydrogenase: AUMI_10180.

[UDP-Glc biosynthesis, Glc => UDP-Glc (module M00549, complete in this genome)]
(1) alpha-D-Glucose => alpha-D-Glucose 6-phosphate. ATP + alpha-D-Glucose <=> ADP + alpha-D-Glucose 6-phosphate (R01786, EC 2.7.1.2). Catalysed by glucokinase: AUMI_16620. Alternatively: Polyphosphate + alpha-D-Glucose <=> Polyphosphate + alpha-D-Glucose 6-phosphate (R02189, EC 2.7.1.63). Catalysed by polyphosphate glucokinase: AUMI_14610.
(2) alpha-D-Glucose 6-phosphate => D-Glucose 1-phosphate. D-Glucose 1-phosphate <=> alpha-D-Glucose 6-phosphate (R00959, EC 5.4.2.2). Catalysed by phosphoglucomutase: AUMI_113070.
(3) D-Glucose 1-phosphate => UDP-glucose. UTP + D-Glucose 1-phosphate <=> Diphosphate + UDP-glucose (R00289, EC 2.7.7.9). Catalysed by UTP--glucose-1-phosphate uridylyltransferase: AUMI_11500.

[dTDP-L-Rha biosynthesis, Glc-1P => dTDP-L-Rha (module M00793, complete in this genome)]
(1) D-Glucose 1-phosphate => dTDP-glucose. dTTP + D-Glucose 1-phosphate <=> Diphosphate + dTDP-glucose (R02328, EC 2.7.7.24). Catalysed by glucose-1-phosphate thymidylyltransferase: AUMI_11890.
(2) dTDP-glucose => dTDP-4-oxo-6-deoxy-D-glucose. dTDP-glucose <=> dTDP-4-oxo-6-deoxy-D-glucose + H2O (R06513, EC 4.2.1.46). Catalysed by dTDP-glucose 4,6-dehydratase: AUMI_11630.
(3) dTDP-4-oxo-6-deoxy-D-glucose <=> dTDP-4-dehydro-beta-L-rhamnose (R06514, EC 5.1.3.13). Catalysed by dTDP-4-dehydrorhamnose 3,5-epimerase/reductase: AUMI_11640.
(4) dTDP-4-dehydro-beta-L-rhamnose => dTDP-L-rhamnose. dTDP-L-rhamnose + NADP+ <=> dTDP-4-dehydro-beta-L-rhamnose + NADPH + H+ (R02777, EC 1.1.1.133). Catalysed by dTDP-4-dehydrorhamnose 3,5-epimerase/reductase: AUMI_11640.

[GDP-Man biosynthesis, Fru-6P => GDP-Man (module M01000, complete in this genome)]
(1) D-Fructose 6-phosphate <=> D-Mannose 6-phosphate. D-Mannose 6-phosphate <=> D-Fructose 6-phosphate (R00772, EC 5.3.1.8). Catalysed by mannose-6-phosphate isomerase: AUMI_11240.
(2) D-Mannose 6-phosphate <=> D-Mannose 1-phosphate (R01818, EC 5.4.2.8). Catalysed by phosphomannomutase: AUMI_11300.
(3) D-Mannose 1-phosphate => GDP-mannose. GTP + D-Mannose 1-phosphate <=> Diphosphate + GDP-mannose (R00885, EC 2.7.7.13). Catalysed by mannose-1-phosphate guanylyltransferase: AUMI_11040.

[Further reactions]
GDP-mannose => GDP-4-dehydro-6-deoxy-D-mannose. GDP-mannose <=> GDP-4-dehydro-6-deoxy-D-mannose + H2O (R00888, EC 4.2.1.47). Catalysed by GDPmannose 4,6-dehydratase: AUMI_11710, AUMI_11720.
dTDP-4-oxo-6-deoxy-D-glucose => dTDP-4-amino-4,6-dideoxy-D-galactose. dTDP-4-amino-4,6-dideoxy-D-galactose + 2-Oxoglutarate <=> dTDP-4-oxo-6-deoxy-D-glucose + L-Glutamate (R04438, EC 2.6.1.59). Catalysed by dTDP-4-amino-4,6-dideoxygalactose transaminase: AUMI_11980.
UDP-glucose => UDP-glucuronate. UDP-glucose + H2O + 2 NAD+ <=> UDP-glucuronate + 2 NADH + 2 H+ (R00286, EC 1.1.1.22). Catalysed by UDPglucose 6-dehydrogenase: AUMI_10600.
UDP-glucose <=> UDP-alpha-D-galactose (R00291, EC 5.1.3.2). Catalysed by UDP-glucose 4-epimerase: AUMI_11650.
D-Glucose 1-phosphate => ADP-glucose. ATP + D-Glucose 1-phosphate <=> Diphosphate + ADP-glucose (R00948, EC 2.7.7.27). Catalysed by glucose-1-phosphate adenylyltransferase: AUMI_16090.
alpha-D-Glucose 6-phosphate <=> D-Fructose 6-phosphate (R13199, EC 5.3.1.9). Catalysed by glucose-6-phosphate isomerase: AUMI_14140.
D-Fructose => D-Fructose 6-phosphate. ATP + D-Fructose <=> ADP + D-Fructose 6-phosphate (R00760, EC 2.7.1.4). Catalysed by fructokinase: AUMI_19940.

[Modules complete in this genome]
UDP-Glc biosynthesis, Glc => UDP-Glc (M00549)
dTDP-L-Rha biosynthesis, Glc-1P => dTDP-L-Rha (M00793)
UDP-GlcNAc biosynthesis, prokaryotes, Fru-6P => UDP-GlcNAc (M00909)
UDP-MurNAc biosynthesis, Fru-6P => UDP-MurNAc (M00995)
GDP-Man biosynthesis, Fru-6P => GDP-Man (M01000)
